# Microbial metabolism in diverse environments - Providencia rustigianii (part 2 of 2)
KEGG pathway prj01120
Organism: Providencia rustigianii (Prokaryotes > Bacteria > Enterobacteria > Providencia)
The steps and any description are KEGG's general ones. This genome's genes are matched to them by orthology.

Further reactions
  4-Phospho-L-aspartate <=> L-Aspartate 4-semialdehyde. L-Aspartate 4-semialdehyde + Orthophosphate + NADP+ <=> 4-Phospho-L-aspartate + NADPH + H+ (R02291, EC 1.2.1.11). Catalysed by aspartate-semialdehyde dehydrogenase: asd (NCTC6933_00009).
  2-Dehydro-3-deoxy-D-gluconate <=> 2-Dehydro-3-deoxy-6-phospho-D-gluconate. ATP + 2-Dehydro-3-deoxy-D-gluconate <=> ADP + 2-Dehydro-3-deoxy-6-phospho-D-gluconate (R01541, EC 2.7.1.45). Catalysed by 2-dehydro-3-deoxygluconokinase: ydjH (NCTC6933_00752).
  D-Fructose 6-phosphate <=> D-Fructose 1,6-bisphosphate. ATP + D-Fructose 6-phosphate <=> ADP + D-Fructose 1,6-bisphosphate (R00756, EC 2.7.1.11). Catalysed by 6-phosphofructokinase 1: pfkA (NCTC6933_03889).
  Oxaloacetate <=> Phosphoenolpyruvate. ATP + Oxaloacetate <=> ADP + Phosphoenolpyruvate + CO2 (R00341, EC 4.1.1.49). Catalysed by phosphoenolpyruvate carboxykinase (ATP): pckA (NCTC6933_00100).
  (S)-Malate <=> Pyruvate + CO2. (S)-Malate + NADP+ <=> Pyruvate + CO2 + NADPH + H+ (R00216, EC 1.1.1.40). Catalysed by malate dehydrogenase (oxaloacetate-decarboxylating)(NADP+): maeB (NCTC6933_02098).
  Glycolate <=> Glyoxylate. Glycolate + NADP+ <=> Glyoxylate + NADPH + H+ (R00465, EC 1.1.1.79). Catalysed by glyoxylate/hydroxypyruvate reductase: ghrA.
  (S)-Malate <=> Glyoxylate. (S)-Malate + CoA <=> Acetyl-CoA + H2O + Glyoxylate (R00472, EC 2.3.3.9). Catalysed by malate synthase: aceB_2 (NCTC6933_00494).
  Pyruvate <=> Phosphoenolpyruvate. ATP + Pyruvate <=> ADP + Phosphoenolpyruvate (R00200, EC 2.7.1.40). Catalysed by pyruvate kinase: pykF (NCTC6933_01667), pykA (NCTC6933_01813).
  Pyruvate <=> Acetyl-CoA. Pyruvate + CoA + NAD+ <=> Acetyl-CoA + CO2 + NADH + H+ (R00209, EC 1.2.1.104). Catalysed by pyruvate dehydrogenase E1 component: aceE (NCTC6933_02736); dihydrolipoyl dehydrogenase: lpdA (NCTC6933_02734); pyruvate dehydrogenase E2 component (dihydrolipoyllysine-residue acetyltransferase): aceF (NCTC6933_02735).
  Pyruvate <=> Acetyl-CoA. Acetyl-CoA + Formate <=> CoA + Pyruvate (R00212, EC 2.3.1.54). Catalysed by formate C-acetyltransferase: pflB (NCTC6933_01299).
  Pyruvate + Succinate semialdehyde <=> 2,4-Dihydroxyhept-2-enedioate. Succinate semialdehyde + Pyruvate <=> 2,4-Dihydroxyhept-2-enedioate (R01647, EC 4.1.2.52). Catalysed by 4-hydroxy-2-oxoheptanedioate aldolase: hpcH (NCTC6933_00876).
  Succinate semialdehyde <=> Succinate. Succinate semialdehyde + NAD+ + H2O <=> Succinate + NADH + H+ (R00713, EC 1.2.1.16). Catalysed by succinate-semialdehyde dehydrogenase / glutarate-semialdehyde dehydrogenase: gabD.
  Succinate semialdehyde <=> Succinate. Succinate semialdehyde + NADP+ + H2O <=> Succinate + NADPH + H+ (R00714, EC 1.2.1.16, 1.2.1.79). Catalysed by succinate-semialdehyde dehydrogenase / glutarate-semialdehyde dehydrogenase: gabD.
  (S)-3-Hydroxybutanoyl-CoA <=> Acetoacetyl-CoA. (S)-3-Hydroxybutanoyl-CoA + NADP+ <=> Acetoacetyl-CoA + NADPH + H+ (R01976, EC 1.1.1.157). Catalysed by 3-hydroxybutyryl-CoA dehydrogenase: paaH.
  L-Glutamate <=> L-Glutamine. 2 L-Glutamate + NADP+ <=> L-Glutamine + 2-Oxoglutarate + NADPH + H+ (R00114, EC 1.4.1.13). Catalysed by glutamate synthase (NADPH) small chain: gltD.
  2-Oxoglutarate <=> Succinyl-CoA. 2-Oxoglutarate + CoA + NAD+ <=> Succinyl-CoA + CO2 + NADH + H+ (R08549, EC 1.2.1.105). Catalysed by 2-oxoglutarate dehydrogenase E1 component: sucA (NCTC6933_01106); dihydrolipoyl dehydrogenase: lpdA; 2-oxoglutarate dehydrogenase E2 component (dihydrolipoamide succinyltransferase): sucB (NCTC6933_01107).
  L-Glutamate <=> 4-Aminobutanoate. L-Glutamate <=> 4-Aminobutanoate + CO2 (R00261, EC 4.1.1.15). Catalysed by glutamate decarboxylase: gadB (NCTC6933_03859).
  L-Glutamate <=> L-Glutamyl-tRNA(Glu). tRNA(Glu) + L-Glutamate + ATP <=> L-Glutamyl-tRNA(Glu) + Diphosphate + AMP (R05578, EC 6.1.1.17). Catalysed by glutamyl-tRNA synthetase: gltX (NCTC6933_02428).
  L-Glutamyl-tRNA(Glu) <=> (S)-4-Amino-5-oxopentanoate. L-Glutamyl-tRNA(Glu) + NADPH + H+ <=> (S)-4-Amino-5-oxopentanoate + tRNA(Glu) + NADP+ (R04109, EC 1.2.1.70). Catalysed by glutamyl-tRNA reductase: hemA (NCTC6933_01752).
  (S)-4-Amino-5-oxopentanoate <=> 5-Aminolevulinate. 5-Aminolevulinate <=> (S)-4-Amino-5-oxopentanoate (R02272, EC 5.4.3.8). Catalysed by glutamate-1-semialdehyde 2,1-aminomutase: hemL (NCTC6933_03002).
  5-Aminolevulinate <=> Porphobilinogen. 2 5-Aminolevulinate <=> Porphobilinogen + 2 H2O (R00036, EC 4.2.1.24). Catalysed by porphobilinogen synthase: hemB (NCTC6933_01984).
  Porphobilinogen <=> Hydroxymethylbilane. 4 Porphobilinogen + H2O <=> Hydroxymethylbilane + 4 Ammonia (R00084, EC 2.5.1.61). Catalysed by hydroxymethylbilane synthase: hemC (NCTC6933_03730).
  Hydroxymethylbilane <=> Uroporphyrinogen III. Hydroxymethylbilane <=> Uroporphyrinogen III + H2O (R03165, EC 4.2.1.75). Catalysed by uroporphyrinogen-III synthase: NCTC6933_03731.
  Uroporphyrinogen III <=> Precorrin 2. 2 S-Adenosyl-L-methionine + Uroporphyrinogen III <=> 2 S-Adenosyl-L-homocysteine + Precorrin 2 (R03194, EC 2.1.1.107). Catalysed by uroporphyrin-III C-methyltransferase / precorrin-2 dehydrogenase / sirohydrochlorin ferrochelatase: cysG (NCTC6933_03106); uroporphyrin-III C-methyltransferase: hemX (NCTC6933_03732).
  Precorrin 2 <=> Sirohydrochlorin. Precorrin 2 + NAD+ <=> Sirohydrochlorin + NADH + H+ (R03947, EC 1.3.1.76). Catalysed by uroporphyrin-III C-methyltransferase / precorrin-2 dehydrogenase / sirohydrochlorin ferrochelatase: cysG.
  Isocitrate <=> Glyoxylate. Isocitrate <=> Succinate + Glyoxylate (R00479, EC 4.1.3.1). Catalysed by isocitrate/methylisocitrate lyase: aceA.
  3-Phospho-D-glycerate <=> 3-Phosphonooxypyruvate. 3-Phospho-D-glycerate + NAD+ <=> 3-Phosphonooxypyruvate + NADH + H+ (R01513, EC 1.1.1.95). Catalysed by D-3-phosphoglycerate dehydrogenase / 2-oxoglutarate reductase: serA (NCTC6933_02724).
  Glycerone phosphate <=> Methylglyoxal. Glycerone phosphate <=> Methylglyoxal + Orthophosphate (R01016, EC 4.2.3.3). Catalysed by methylglyoxal synthase: mgsA (NCTC6933_01367).
  D-Ribose 5-phosphate <=> 5-Phospho-alpha-D-ribose 1-diphosphate. ATP + D-Ribose 5-phosphate <=> AMP + 5-Phospho-alpha-D-ribose 1-diphosphate (R01049, EC 2.7.6.1). Catalysed by ribose-phosphate pyrophosphokinase: prs (NCTC6933_01749).
  L-Serine <=> O-Acetyl-L-serine. L-Serine + Acetyl-CoA <=> O-Acetyl-L-serine + CoA (R00586, EC 2.3.1.30). Catalysed by serine O-acetyltransferase: cysE (NCTC6933_03911).
  Hydrogen sulfide + O-Acetyl-L-serine <=> Acetate + L-Cysteine. O-Acetyl-L-serine + Hydrogen sulfide <=> L-Cysteine + Acetate (R00897, EC 2.5.1.47). Catalysed by cysteine synthase: cysK (NCTC6933_02482).
  L-Serine <=> 5,10-Methylenetetrahydromethanopterin. L-Serine + 5,6,7,8-Tetrahydromethanopterin <=> 5,10-Methylenetetrahydromethanopterin + Glycine + H2O (R09099, EC 2.1.2.1). Catalysed by glycine hydroxymethyltransferase: glyA.
  2-Phospho-D-glycerate <=> 3-Phospho-D-glycerate (R01518, EC 5.4.2.11). Catalysed by 2,3-bisphosphoglycerate-dependent phosphoglycerate mutase: gpmA (NCTC6933_01131); 2,3-bisphosphoglycerate-dependent phosphoglycerate mutase: cobC (NCTC6933_00716).
  alpha-D-Glucose 6-phosphate <=> beta-D-Fructose 6-phosphate (R02740, EC 5.3.1.9). Catalysed by glucose-6-phosphate isomerase: pgi.
  2,5-Dihydroxybenzoate <=> Maleylpyruvate. 2,5-Dihydroxybenzoate + Oxygen <=> Maleylpyruvate (R02656, EC 1.13.11.4). Catalysed by gentisate 1,2-dioxygenase: NCTC6933_00563.
  4-Hydroxybenzoate <=> Phenol. 4-Hydroxybenzoate <=> Phenol + CO2 (R01238, EC 4.1.1.61). Catalysed by flavin prenyltransferase: pad1 (NCTC6933_02358).
  Formate <=> CO2. Formate + NAD+ <=> H+ + CO2 + NADH (R00519, EC 1.17.1.9). Catalysed by formate dehydrogenase iron-sulfur subunit: fdoH_2 (NCTC6933_03960); formate dehydrogenase subunit gamma: fdoI (NCTC6933_03959).
  4-Hydroxybenzoate <=> 4-Hydroxybenzoyl-CoA. 4-Hydroxybenzoyl-CoA + H2O <=> 4-Hydroxybenzoate + CoA (R01301, EC 3.1.2.23). Catalysed by 4-hydroxybenzoyl-CoA thioesterase: NCTC6933_00561.
  S-(Hydroxymethyl)glutathione <=> S-Formylglutathione. S-(Hydroxymethyl)glutathione + NAD+ <=> S-Formylglutathione + NADH + H+ (R06983, EC 1.1.1.284). Catalysed by S-(hydroxymethyl)glutathione dehydrogenase / alcohol dehydrogenase: frmA_2 (NCTC6933_00211).
  S-Formylglutathione <=> Formate. S-Formylglutathione + H2O <=> Formate + Glutathione (R00527, EC 3.1.2.12). Catalysed by S-formylglutathione hydrolase: frmB (NCTC6933_00213).
  D-Gluconic acid <=> 6-Phospho-D-gluconate. ATP + D-Gluconic acid <=> ADP + 6-Phospho-D-gluconate (R01737, EC 2.7.1.12). Catalysed by gluconokinase: gntK (NCTC6933_00527).
  2-Dehydro-3-deoxy-D-gluconate <=> (4S)-4,6-Dihydroxy-2,5-dioxohexanoate. 2-Dehydro-3-deoxy-D-gluconate + NAD+ <=> (4S)-4,6-Dihydroxy-2,5-dioxohexanoate + NADH + H+ (R01542, EC 1.1.1.127). Catalysed by 2-dehydro-3-deoxy-D-gluconate 5-dehydrogenase: kduD (NCTC6933_00767).
  L-Aspartate 4-semialdehyde <=> (2S,4S)-4-Hydroxy-2,3,4,5-tetrahydrodipicolinate. L-Aspartate 4-semialdehyde + Pyruvate <=> (2S,4S)-4-Hydroxy-2,3,4,5-tetrahydrodipicolinate + H2O (R10147, EC 4.3.3.7). Catalysed by 4-hydroxy-tetrahydrodipicolinate synthase: dapA_1 (NCTC6933_01767), dapA_2 (NCTC6933_02117).
  2-Oxohept-3-enedioate <=> 2,4-Dihydroxyhept-2-enedioate. 2-Oxohept-3-enedioate + H2O <=> 2,4-Dihydroxyhept-2-enedioate (R04132, EC 4.2.1.-). Catalysed by 2-oxo-hept-3-ene-1,7-dioate hydratase: amnF (NCTC6933_00877).
  3-Hydroxypimeloyl-CoA <=> 3-Oxopimeloyl-CoA. 3-Hydroxypimeloyl-CoA + NAD+ <=> 3-Oxopimeloyl-CoA + NADH + H+ (R05305, EC 1.1.1.35). Catalysed by 3-hydroxyacyl-CoA dehydrogenase / enoyl-CoA hydratase / 3-hydroxybutyryl-CoA epimerase: fadJ; 3-hydroxyacyl-CoA dehydrogenase / enoyl-CoA hydratase / 3-hydroxybutyryl-CoA epimerase / enoyl-CoA isomerase: fadB.
  3-Oxopimeloyl-CoA <=> Glutaryl-CoA. 3-Oxopimeloyl-CoA + CoA <=> Glutaryl-CoA + Acetyl-CoA (R05586, EC 2.3.1.16). Catalysed by acetyl-CoA acyltransferase: fadA, fadI.
  Ammonia <=> L-Glutamine. ATP + L-Glutamate + Ammonia <=> ADP + Orthophosphate + L-Glutamine (R00253, EC 6.3.1.2). Catalysed by glutamine synthetase: glnA (NCTC6933_00342).
  Urate <=> 5-Hydroxyisourate. Urate + NADH + H+ + Oxygen <=> 5-Hydroxyisourate + NAD+ + H2O (R09514, EC 1.14.13.113). Catalysed by FAD-dependent urate hydroxylase: NCTC6933_02417.
  Dimethyl sulfide <=> Dimethyl sulfoxide. Dimethyl sulfide + Menaquinone + H2O <=> Dimethyl sulfoxide + Menaquinol (R09501, EC 1.8.5.3). Catalysed by anaerobic dimethyl sulfoxide reductase subunit A: dmsA_1 (NCTC6933_00159), dmsA_4 (NCTC6933_02285); anaerobic dimethyl sulfoxide reductase subunit B: dmsB_1 (NCTC6933_00161), dmsB_3 (NCTC6933_02287); anaerobic dimethyl sulfoxide reductase subunit C: dmsC_1 (NCTC6933_00162), dmsC_3 (NCTC6933_02288).
  3'-Phosphoadenylyl sulfate <=> Adenylyl sulfate. 3'-Phosphoadenylyl sulfate + H2O <=> Adenylyl sulfate + Orthophosphate (R00508, EC 3.1.3.7). Catalysed by 3'(2'), 5'-bisphosphate nucleotidase: cysQ (NCTC6933_03677).
  O-Succinyl-L-homoserine + Hydrogen sulfide <=> L-Homocysteine + Succinate (R01288, EC 2.5.1.48). Catalysed by cystathionine gamma-synthase: metB (NCTC6933_03864).
  Hydrogen sulfide <=> Polysulfide. n Hydrogen sulfide + n Quinone <=> Polysulfide + n Hydroquinone (R10152, EC 1.8.5.4). Catalysed by sulfide:quinone oxidoreductase: NCTC6933_03120.
  Anthraniloyl-CoA <=> 2-Amino-5-oxocyclohex-1-enecarbonyl-CoA. Anthraniloyl-CoA + Oxygen + 2 NADH + 2 H+ <=> 2-Amino-5-oxocyclohex-1-enecarbonyl-CoA + H2O + 2 NAD+ (R03998, EC 1.14.13.40). Catalysed by anthraniloyl-CoA monooxygenase: namA_1 (NCTC6933_00562).
  Anthraniloyl-CoA <=> 2-Amino-5-oxocyclohex-1-enecarbonyl-CoA. Anthraniloyl-CoA + Oxygen + 2 NADPH + 2 H+ <=> 2-Amino-5-oxocyclohex-1-enecarbonyl-CoA + H2O + 2 NADP+ (R03999, EC 1.14.13.40). Catalysed by anthraniloyl-CoA monooxygenase: namA_1.
  Thiosulfate <=> Sulfite. Thiosulfate + Cyanide ion <=> Sulfite + Thiocyanate (R01931, EC 2.8.1.1). Catalysed by thiosulfate/3-mercaptopyruvate sulfurtransferase: sseA (NCTC6933_01202); thiosulfate sulfurtransferase: glpE (NCTC6933_00283).
  Thiosulfate <=> Tetrathionate. Tetrathionate + 2 e- <=> 2 Thiosulfate (R10150). Catalysed by tetrathionate reductase subunit A: psrA (NCTC6933_01438); tetrathionate reductase subunit B: ddhB (NCTC6933_01435); tetrathionate reductase subunit C: NCTC6933_01436.
  Carbamoyl phosphate <=> Ammonia + CO2. ATP + Ammonia + HCO3- <=> ADP + Carbamoyl phosphate + H2O (R00150, EC 2.7.2.2). Catalysed by carbamate kinase: arcC2 (NCTC6933_00204).
  D-Glucose 1-phosphate <=> UDP-glucose. UTP + D-Glucose 1-phosphate <=> Diphosphate + UDP-glucose (R00289, EC 2.7.7.9). Catalysed by UTP--glucose-1-phosphate uridylyltransferase: galU (NCTC6933_02027).
  UDP-glucose <=> UDP-glucuronate. UDP-glucose + H2O + 2 NAD+ <=> UDP-glucuronate + 2 NADH + 2 H+ (R00286, EC 1.1.1.22). Catalysed by UDPglucose 6-dehydrogenase: ugd_1 (NCTC6933_03952).
  O-Phospho-L-serine <=> L-Serine. O-Phospho-L-serine + H2O <=> L-Serine + Orthophosphate (R00582, EC 3.1.3.3). Catalysed by phosphoserine phosphatase: serB (NCTC6933_00702).
  (R)-Lactate <=> Pyruvate. (R)-Lactate + NAD+ <=> Pyruvate + NADH + H+ (R00704, EC 1.1.1.28). Catalysed by D-lactate dehydrogenase (quinone): dld (NCTC6933_02225); D-lactate dehydrogenase: ldhA (NCTC6933_01853).
  Ethanol <=> Acetaldehyde. Ethanol + NAD+ <=> Acetaldehyde + NADH + H+ (R00754, EC 1.1.1.1). Catalysed by S-(hydroxymethyl)glutathione dehydrogenase / alcohol dehydrogenase: frmA_2; acetaldehyde dehydrogenase / alcohol dehydrogenase: adhE_1.
  D-Fructose 1-phosphate <=> Glycerone phosphate. D-Fructose 1-phosphate <=> Glycerone phosphate + D-Glyceraldehyde (R02568, EC 4.1.2.13). Catalysed by fructose-bisphosphate aldolase, class II: fbaA.
  D-Glucose 1-phosphate <=> alpha-D-Glucose. D-Glucose 1-phosphate + H2O <=> alpha-D-Glucose + Orthophosphate (R00947, EC 3.1.3.10). Catalysed by glucose-1-phosphatase: agp (NCTC6933_01424); glucose-1-phosphatase: yihX (NCTC6933_00346).
  alpha-D-Glucose <=> beta-D-Glucose (R01602, EC 5.1.3.3). Catalysed by aldose 1-epimerase: galM_1 (NCTC6933_00470), galM_2 (NCTC6933_02693).
  D-Glucose 1-phosphate <=> alpha-D-Glucose 6-phosphate (R00959, EC 5.4.2.2). Catalysed by phosphoglucomutase: pgm (NCTC6933_01312).
  Butanal <=> Butanoyl-CoA. Butanal + CoA + NAD+ <=> Butanoyl-CoA + NADH + H+ (R01172, EC 1.2.1.10). Catalysed by acetaldehyde dehydrogenase (acetylating): adhE_3; acetaldehyde dehydrogenase / alcohol dehydrogenase: adhE_1.
  Butanoyl-CoA <=> Crotonoyl-CoA. Butanoyl-CoA + NAD+ <=> Crotonoyl-CoA + NADH + H+ (R01171, EC 1.3.1.44). Catalysed by enoyl-[acyl-carrier protein] reductase / trans-2-enoyl-CoA reductase (NAD+): NCTC6933_01587.
  Benzoyl phosphate <=> Benzoate. Benzoyl phosphate + H2O <=> Benzoate + Orthophosphate (R01421, EC 3.6.1.7). Catalysed by acylphosphatase: yccX (NCTC6933_01370).
  Pyridoxamine <=> Pyridoxal. Pyridoxamine + H2O + Oxygen <=> Pyridoxal + Ammonia + Hydrogen peroxide (R01710, EC 1.4.3.5). Catalysed by pyridoxamine 5'-phosphate oxidase: pdxH (NCTC6933_01687).
  Pyridoxine <=> Pyridoxal. Pyridoxine + Oxygen <=> Pyridoxal + Hydrogen peroxide (R01711, EC 1.4.3.5). Catalysed by pyridoxamine 5'-phosphate oxidase: pdxH.
  L-Homoserine <=> O-Phospho-L-homoserine. ATP + L-Homoserine <=> ADP + O-Phospho-L-homoserine (R01771, EC 2.7.1.39). Catalysed by homoserine kinase: thrB (NCTC6933_00726).
  O-Phospho-L-homoserine <=> L-Threonine. O-Phospho-L-homoserine + H2O <=> L-Threonine + Orthophosphate (R01466, EC 4.2.3.1). Catalysed by threonine synthase: thrC (NCTC6933_00727).
  L-Threonine <=> Glycine. L-Threonine <=> Glycine + Acetaldehyde (R00751, EC 4.1.2.48). Catalysed by threonine aldolase: ltaE (NCTC6933_01936), ltaA (NCTC6933_03362).
  L-Homoserine <=> L-Aspartate 4-semialdehyde. L-Homoserine + NAD+ <=> L-Aspartate 4-semialdehyde + NADH + H+ (R01773, EC 1.1.1.3). Catalysed by bifunctional aspartokinase / homoserine dehydrogenase 1: thrA; bifunctional aspartokinase / homoserine dehydrogenase 2: metL.
  L-Homoserine <=> L-Aspartate 4-semialdehyde. L-Homoserine + NADP+ <=> L-Aspartate 4-semialdehyde + NADPH + H+ (R01775, EC 1.1.1.3). Catalysed by bifunctional aspartokinase / homoserine dehydrogenase 1: thrA; bifunctional aspartokinase / homoserine dehydrogenase 2: metL.
  L-Homoserine <=> O-Succinyl-L-homoserine. Succinyl-CoA + L-Homoserine <=> CoA + O-Succinyl-L-homoserine (R01777, EC 2.3.1.46). Catalysed by homoserine O-succinyltransferase/O-acetyltransferase: metA (NCTC6933_00492).
  4-Hydroxyphenylacetate <=> 3,4-Dihydroxyphenylacetate. 4-Hydroxyphenylacetate + Oxygen + NADH + H+ <=> 3,4-Dihydroxyphenylacetate + NAD+ + H2O (R02698, EC 1.14.14.9). Catalysed by 4-hydroxyphenylacetate 3-monooxygenase: hpaB (NCTC6933_00873); flavin reductase (NADH): hpaC (NCTC6933_00872).
  N-Succinyl-LL-2,6-diaminoheptanedioate <=> LL-2,6-Diaminoheptanedioate. N-Succinyl-LL-2,6-diaminoheptanedioate + H2O <=> Succinate + LL-2,6-Diaminoheptanedioate (R02734, EC 3.5.1.18). Catalysed by succinyl-diaminopimelate desuccinylase: dapE_1 (NCTC6933_02102).
  LL-2,6-Diaminoheptanedioate <=> meso-2,6-Diaminoheptanedioate (R02735, EC 5.1.1.7). Catalysed by diaminopimelate epimerase: dapF (NCTC6933_03726).
  meso-2,6-Diaminoheptanedioate <=> L-Lysine. meso-2,6-Diaminoheptanedioate <=> L-Lysine + CO2 (R00451, EC 4.1.1.20). Catalysed by diaminopimelate decarboxylase: lysA (NCTC6933_00958).
  7-Methyl-3-oxo-6-octenoyl-CoA <=> 5-Methylhex-4-enoyl-CoA + Acetyl-CoA. 7-Methyl-3-oxo-6-octenoyl-CoA + CoA <=> 5-Methylhex-4-enoyl-CoA + Acetyl-CoA (R08091, EC 2.3.1.16). Catalysed by acetyl-CoA acyltransferase: fadA, fadI.
  (2E)-5-Methylhexa-2,4-dienoyl-CoA <=> 3-Hydroxy-5-methylhex-4-enoyl-CoA. (2E)-5-Methylhexa-2,4-dienoyl-CoA + H2O <=> 3-Hydroxy-5-methylhex-4-enoyl-CoA (R08093, EC 4.2.1.17). Catalysed by enoyl-CoA hydratase: echA8_2; 3-hydroxyacyl-CoA dehydrogenase / enoyl-CoA hydratase / 3-hydroxybutyryl-CoA epimerase: fadJ; 3-hydroxyacyl-CoA dehydrogenase / enoyl-CoA hydratase / 3-hydroxybutyryl-CoA epimerase / enoyl-CoA isomerase: fadB.
  3-Hydroxy-5-methylhex-4-enoyl-CoA <=> 5-Methyl-3-oxo-4-hexenoyl-CoA. 3-Hydroxy-5-methylhex-4-enoyl-CoA + NAD+ <=> 5-Methyl-3-oxo-4-hexenoyl-CoA + NADH + H+ (R08094, EC 1.1.1.35). Catalysed by 3-hydroxyacyl-CoA dehydrogenase / enoyl-CoA hydratase / 3-hydroxybutyryl-CoA epimerase: fadJ; 3-hydroxyacyl-CoA dehydrogenase / enoyl-CoA hydratase / 3-hydroxybutyryl-CoA epimerase / enoyl-CoA isomerase: fadB.
  5-Methyl-3-oxo-4-hexenoyl-CoA <=> 3-Methylcrotonyl-CoA. 5-Methyl-3-oxo-4-hexenoyl-CoA + CoA <=> 3-Methylcrotonyl-CoA + Acetyl-CoA (R08095, EC 2.3.1.16). Catalysed by acetyl-CoA acyltransferase: fadA, fadI.
  4-Hydroxyphenylglyoxylate <=> 4-Hydroxybenzaldehyde. 4-Hydroxyphenylglyoxylate <=> 4-Hydroxybenzaldehyde + CO2 (R02672, EC 4.1.1.7). Catalysed by benzoylformate decarboxylase: mdlC (NCTC6933_03060).
  O-Phospho-L-serine <=> 3-Phosphonooxypyruvate. O-Phospho-L-serine + 2-Oxoglutarate <=> 3-Phosphonooxypyruvate + L-Glutamate (R04173, EC 2.6.1.52). Catalysed by phosphoserine aminotransferase: serC_2 (NCTC6933_01314).
  2,3,4,5-Tetrahydrodipicolinate <=> (2S,4S)-4-Hydroxy-2,3,4,5-tetrahydrodipicolinate. 2,3,4,5-Tetrahydrodipicolinate + NAD+ + H2O <=> (2S,4S)-4-Hydroxy-2,3,4,5-tetrahydrodipicolinate + NADH + H+ (R04198, EC 1.17.1.8). Catalysed by 4-hydroxy-tetrahydrodipicolinate reductase: dapB (NCTC6933_00748).
  2,3,4,5-Tetrahydrodipicolinate <=> (2S,4S)-4-Hydroxy-2,3,4,5-tetrahydrodipicolinate. 2,3,4,5-Tetrahydrodipicolinate + NADP+ + H2O <=> (2S,4S)-4-Hydroxy-2,3,4,5-tetrahydrodipicolinate + NADPH + H+ (R04199, EC 1.17.1.8). Catalysed by 4-hydroxy-tetrahydrodipicolinate reductase: dapB.
  2,3,4,5-Tetrahydrodipicolinate <=> N-Succinyl-2-L-amino-6-oxoheptanedioate. Succinyl-CoA + 2,3,4,5-Tetrahydrodipicolinate + H2O <=> CoA + N-Succinyl-2-L-amino-6-oxoheptanedioate (R04365, EC 2.3.1.117). Catalysed by 2,3,4,5-tetrahydropyridine-2,6-dicarboxylate N-succinyltransferase: dapD (NCTC6933_03161).
  N-Succinyl-LL-2,6-diaminoheptanedioate <=> N-Succinyl-2-L-amino-6-oxoheptanedioate. N-Succinyl-LL-2,6-diaminoheptanedioate + 2-Oxoglutarate <=> N-Succinyl-2-L-amino-6-oxoheptanedioate + L-Glutamate (R04475, EC 2.6.1.17). Catalysed by acetylornithine/N-succinyldiaminopimelate aminotransferase: argD (NCTC6933_00404).
  trans-3-Chloro-2-propene-1-ol <=> trans-3-Chloroallyl aldehyde. trans-3-Chloro-2-propene-1-ol + NAD+ <=> trans-3-Chloroallyl aldehyde + NADH + H+ (R05233, EC 1.1.1.1). Catalysed by S-(hydroxymethyl)glutathione dehydrogenase / alcohol dehydrogenase: frmA_2; acetaldehyde dehydrogenase / alcohol dehydrogenase: adhE_1.
  cis-3-Chloro-2-propene-1-ol <=> cis-3-Chloroallyl aldehyde. cis-3-Chloro-2-propene-1-ol + NAD+ <=> cis-3-Chloroallyl aldehyde + NADH + H+ (R05234, EC 1.1.1.1). Catalysed by S-(hydroxymethyl)glutathione dehydrogenase / alcohol dehydrogenase: frmA_2; acetaldehyde dehydrogenase / alcohol dehydrogenase: adhE_1.
  Phenylacetaldehyde <=> Phenylacetic acid. Phenylacetaldehyde + NAD+ + H2O <=> Phenylacetic acid + NADH + H+ (R02536, EC 1.2.1.39). Catalysed by phenylacetaldehyde dehydrogenase: feaB (NCTC6933_00668).
  Benzoylacetyl-CoA <=> Benzoyl-CoA. Benzoylacetyl-CoA + CoA <=> Benzoyl-CoA + Acetyl-CoA (R05506, EC 2.3.1.16). Catalysed by acetyl-CoA acyltransferase: fadA, fadI.
  1-Hydroxymethylnaphthalene <=> 1-Naphthaldehyde. 1-Hydroxymethylnaphthalene + NAD+ <=> 1-Naphthaldehyde + NADH + H+ (R06917, EC 1.1.1.1). Catalysed by S-(hydroxymethyl)glutathione dehydrogenase / alcohol dehydrogenase: frmA_2; acetaldehyde dehydrogenase / alcohol dehydrogenase: adhE_1.
  (2-Naphthyl)methanol <=> 2-Naphthaldehyde. (2-Naphthyl)methanol + NAD+ <=> 2-Naphthaldehyde + NADH + H+ (R06927, EC 1.1.1.1). Catalysed by S-(hydroxymethyl)glutathione dehydrogenase / alcohol dehydrogenase: frmA_2; acetaldehyde dehydrogenase / alcohol dehydrogenase: adhE_1.
  Phenylacetonitrile <=> Phenylacetic acid. Phenylacetonitrile + 2 H2O <=> Phenylacetic acid + Ammonia (R07855, EC 3.5.5.1). Catalysed by nitrilase: nitA (NCTC6933_00565).
  alpha-Oxo-benzeneacetic acid <=> Benzaldehyde. alpha-Oxo-benzeneacetic acid <=> Benzaldehyde + CO2 (R01764, EC 4.1.1.7). Catalysed by benzoylformate decarboxylase: mdlC.
  Benzonitrile <=> Benzoate. Benzonitrile + 2 H2O <=> Benzoate + Ammonia (R05591, EC 3.5.5.1). Catalysed by nitrilase: nitA.
  2,4-Diamino-6-nitrotoluene <=> 2,4-Diamino-6-hydroxylaminotoluene (R08034, EC 1.12.99.6). Catalysed by hydrogenase large subunit: hybC (NCTC6933_03263); hydrogenase small subunit: hybO (NCTC6933_03266).
  3,24-Dioxocholest-4-en-26-oyl-CoA <=> 3-Oxochol-4-en-24-oyl-CoA. 3,24-Dioxocholest-4-en-26-oyl-CoA + CoA <=> 3-Oxochol-4-en-24-oyl-CoA + Propanoyl-CoA (R13467, EC 2.3.1.16). Catalysed by acetyl-CoA acyltransferase: fadA, fadI.
  3,22-Dioxochol-4-en-24-oyl-CoA <=> 3-Oxopregnene-20-carboxyl-CoA. 3,22-Dioxochol-4-en-24-oyl-CoA + CoA <=> 3-Oxopregnene-20-carboxyl-CoA + Acetyl-CoA (R13471, EC 2.3.1.16). Catalysed by acetyl-CoA acyltransferase: fadA, fadI.
  3-[(3aS,4S,5R,7aS)-5-Hydroxy-7a-methyl-1-oxooctahydro-1H-inden-4-yl]-3-oxopropanoyl-CoA <=> (3aS,4S,5R,7aS)-5-Hydroxy-7a-methyl-1-oxooctahydro-1H-indene-4-carboxyl-CoA + Acetyl-CoA. 3-[(3aS,4S,5R,7aS)-5-Hydroxy-7a-methyl-1-oxooctahydro-1H-inden-4-yl]-3-oxopropanoyl-CoA + CoA <=> (3aS,4S,5R,7aS)-5-Hydroxy-7a-methyl-1-oxooctahydro-1H-indene-4-carboxyl-CoA + Acetyl-CoA (R13479, EC 2.3.1.16). Catalysed by acetyl-CoA acyltransferase: fadA, fadI.
  9-Carboxy-6-methyl-3,7-dioxononanoyl-CoA <=> 7-Carboxy-4-methyl-5-oxoheptanoyl-CoA. 9-Carboxy-6-methyl-3,7-dioxononanoyl-CoA + CoA <=> 7-Carboxy-4-methyl-5-oxoheptanoyl-CoA + Acetyl-CoA (R13483, EC 2.3.1.16). Catalysed by acetyl-CoA acyltransferase: fadA, fadI.

Other genes on the map
  kduI (NCTC6933_00766): 4-deoxy-L-threo-5-hexosulose-uronate ketol-isomerase [K01815; EC 5.3.1.17]
  fdx (NCTC6933_02512): 2Fe-2S ferredoxin [K04755]
  NCTC6933_00070: Gentisate 1,2-dioxygenase [K26933; EC 4.2.99.25]

Modules complete in this genome
  Pentose phosphate pathway (Pentose phosphate cycle) (M00004)
  Pentose phosphate pathway, oxidative phase, glucose-6P => ribulose-5P (M00006)
  Pentose phosphate pathway, non-oxidative phase, fructose-6P => ribose-5P (M00007)
  Entner-Doudoroff pathway, glucose-6P => glyceraldehyde-3P + pyruvate (M00008)
  Assimilatory sulfate reduction, sulfate => H2S (M00176)
  Homoprotocatechuate degradation, homoprotocatechuate => 2-oxohept-3-enedioate (M00533)
  Ascorbate degradation, ascorbate => D-xylulose-5P (M00550)
  Phosphate acetyltransferase-acetate kinase pathway, acetyl-CoA => acetate (M00579)
  CAM (Crassulacean acid metabolism), dark (M00168)
  Phenylacetate degradation, phenylaxetate => acetyl-CoA/succinyl-CoA (M00878)
  Methylcitrate cycle (M00982)
